Reactions with no subsystem in Veillonella parvula Te3 DSM 2008
Subsystem of AGORA2 Veillonella parvula Te3 DSM 2008, a genome-scale metabolic model of Veillonella parvula Te3 DSM 2008, version 2.01. It holds 10 reactions and 2 genes.

1. ATP synthase (four protons for one ATP), periplasmatic (ATPS4pp)
   ADP [cytosol] + 4 H+ [periplasm] + phosphate [cytosol] -> ATP [cytosol] + H2O [cytosol] + 3 H+ [cytosol]

2. cytochrome oxidase bd (ubiquinol-8: 2 protons), periplasmatic (CYTBDpp)
   2 H+ [cytosol] + 0.5 O2 [cytosol] + Ubiquinol-8 [cytosol] -> H2O [cytosol] + 2 H+ [periplasm] + Ubiquinone-8 [cytosol]

3. hydrogen:ferredoxin oxidoreductase (HYD4), EC 1.12.7.2
   Reduced ferredoxin -> Oxidized ferredoxin + Hydrogen  (cytosol)

4. hydrogenase (ubiquinone-8: 2 protons), periplasmatic (HYD1pp)
   Hydrogen [cytosol] + 2 H+ [cytosol] + Ubiquinone-8 [cytosol] -> 2 H+ [periplasm] + Ubiquinol-8 [cytosol]

5. Hydrogenase (menaquinone8: 2 protons), periplasmatic (HYD2pp)
   Hydrogen [cytosol] + 2 H+ [cytosol] + Menaquinone 8 [cytosol] -> 2 H+ [periplasm] + Menaquinol 8 [cytosol]

6. cytochrome oxidase bd (menaquinol-8: 2 protons), periplasmatic (CYTBD2pp)
   2 H+ [cytosol] + Menaquinol 8 [cytosol] + 0.5 O2 [cytosol] -> H2O [cytosol] + 2 H+ [periplasm] + Menaquinone 8 [cytosol]

7. biomass205
   0.0079397 10-Formyltetrahydrofolate + 0.0079397 2-Demethylmenaquinone 8 + 0.0079397 5-Methyltetrahydrofolate + 0.0079397 acyl carrier protein + 0.0018061 Peptidoglycan polymer (n subunits) + 0.0079397 Adenosylcobalamin + 0.26756 L-alanine + 0.0079397 S-Adenosyl-L-methionine + 0.1934 L-arginine + 0.14833 L-asparagine + 0.14833 L-aspartate + 41.2914 ATP + 0.0079397 calcium(2+) + 0.0079397 Chloride + 0.0085871 cardiolipin (tetraoctadecanoyl, n-C18:0) + 0.0085871 cardiolipin (14-methyl-hexadecanoyl, anteiso-C17) + 0.0085871 cardiolipin (15-methyl-hexadecanoyl, iso-C17) + 0.0079397 CoA + 0.0079397 Co2+ + 0.025039 core oligosaccharide lipid A + 0.026124 CTP + 0.0079397 Cu2+ + 0.056954 L-cysteine + 0.013437 dATP + 0.013437 dCTP + 0.013437 dGTP + DNA replication + 0.013437 dTTP + 0.0079397 FAD + 0.0079397 Fe2+ + 0.0079397 Fe3+ + 0.26101 L-glutamine + 0.26101 L-glutamate + 0.40933 Glycine + 0.0079397 Reduced glutathione + 0.042403 GTP + 37.16 H2O + 0.081948 L-histidine + 0.27043 L-isoleucine + 0.0079397 potassium + 0.02504 KDO(2)-lipid IV(A) with laurate + 0.34746 L-leucine + 0.3237 L-lysine + 0.1135 L-methionine + 0.0079397 magnesium + 0.0079397 Mn2+ + 0.0079397 Menaquinone 8 + 0.0079397 NAD+ + 0.0079397 NADP+ + 0.0085871 phosphatidylethanolamine (dioctadecanoyl, n-C18:0) + 0.0085871 Phosphatidylethanolamine (14-methyl-hexadecanoyl, anteiso-C17) + 0.0085871 Phosphatidylethanolamine (15-methyl-hexadecanoyl, iso-C17) + 0.0085871 Phosphatidylglycerol (dioctadecanoyl, n-C18:0) + 0.0085871 Phosphatidylglycerol (14-methyl-hexadecanoyl, anteiso-C17) + 0.0085871 Phosphatidylglycerol (15-methyl-hexadecanoyl, iso-C17) + 0.17619 L-phenylalanine + 0.0079397 Protoheme + 0.16103 L-proline + Protein biosynthesis + 0.0079397 Putrescine + 0.0079397 Pyridoxal 5-phosphate + 0.0079397 Ubiquinone-8 + 0.0079397 Riboflavin + RNA transcription + 0.21675 L-serine + 0.0079397 Siroheme + 0.0079397 sulfate + 0.0079397 Spermidine + 0.0079397 5,6,7,8-Tetrahydrofolate + 0.0079397 Thiamine diphosphate + 0.18684 L-threonine + 0.054496 L-tryptophan + 0.11104 L-tyrosine + 0.0018061 Undecaprenyl diphosphate + 0.028225 UTP + 0.30772 L-valine + 0.0079397 Zinc -> 0.0072242 Peptidoglycan polymer (n-1 subunits) + 41.257 ADP + 0.0079397 apoprotein + Produced biomass + 0.0079397 Cobinamide + 0.0079397 5,6-Dimethylbenzimidazole + 41.257 H+ + 41.2491 phosphate + 0.18489 Diphosphate  (cytosol)

8. Nitrate reductase (Menaquinol-8), periplasmatic (NO3R2pp)
   2 H+ [cytosol] + Menaquinol 8 [cytosol] + Nitrate [cytosol] -> H2O [cytosol] + 2 H+ [periplasm] + Menaquinone 8 [cytosol] + Nitrite [cytosol]

9. Hydrogenase (Demethylmenaquinone-8: 2 protons) (HYD3), EC 1.12.99.6
   2-Demethylmenaquinone 8 + Hydrogen -> 2-Demethylmenaquinol 8  (cytosol)
   Genes: 479436.15.peg.1179 and 479436.15.peg.1180

10. Nitrate reductase (Ubiquinol-8), periplasmatic (NO3R1pp)
   2 H+ [cytosol] + Nitrate [cytosol] + Ubiquinol-8 [cytosol] -> H2O [cytosol] + 2 H+ [periplasm] + Nitrite [cytosol] + Ubiquinone-8 [cytosol]